Folate biosynthesis in Allochromatium vinosum DSM 180
Subsystem of KBase model GCF_000025485.1, a genome-scale metabolic model of Allochromatium vinosum DSM 180. It holds 13 reactions and 12 genes.
The model file names no subsystems; reactions are grouped by the subsystem or pathway that their identifiers have in BiGG, VMH, KEGG or MetaCyc, so a group may be only a fragment of its pathway.

1. chorismate:L-glutamine aminotransferase (rxn01257_c0), EC 2.6.1.85
   L-Glutamine + Chorismate ⇌ L-Glutamate + ADC  (cytosol)
   Genes: ALVIN_RS00845 or ALVIN_RS00845 or ALVIN_RS14000
   KEGG R01716

2. 7,8-dihydropteroate:L-glutamate ligase (ADP-forming) (rxn01603_c0), EC 6.3.2.12, 6.3.2.17
   ATP + L-Glutamate + Dihydropteroate → ADP + Phosphate + H+ + Dihydrofolate  (cytosol)
   Genes: ALVIN_RS07920
   KEGG R02237

3. Tetrahydrofolate:L-glutamate gamma-ligase (ADP-forming) (rxn00689_c0), EC 6.3.2.17
   ATP + L-Glutamate + Tetrahydrofolate → ADP + Phosphate + H+ + THF-L-glutamate  (cytosol)
   Genes: ALVIN_RS07920
   KEGG R00942

4. 4-amino-4-deoxychorismate pyruvate-lyase (rxn03841_c0), EC 4.1.3.38
   ADC → Pyruvate + H+ + ABEE  (cytosol)
   Genes: ALVIN_RS09390
   KEGG R05553

5. 2-amino-4-hydroxy-6-hydroxymethyl-7,8-dihydropteridine-diphosphate:4-aminobenzoate 2-amino-4-hydroxydihydropteridine-6-methenyltransferase (rxn02201_c0), EC 2.5.1.15
   ABEE + 2-Amino-4-hydroxy-6-hydroxymethyl-7-8-dihydropteridinediphosphate → PPi + H+ + Dihydropteroate  (cytosol)
   Genes: ALVIN_RS10600
   KEGG R03067

6. 2-amino-4-hydroxy-6-hydroxymethyl-7,8-dihydropteridine:4-aminobenzoate 2-amino-4-hydroxydihydropteridine-6-methenyltransferase (rxn02200_c0), EC 2.5.1.15
   ABEE + 6-hydroxymethyl dihydropterin ⇌ H2O + Dihydropteroate  (cytosol)
   Genes: ALVIN_RS10600
   KEGG R03066

7. GTP 8,9-hydrolase (rxn00302_c0), EC 3.5.4.16
   H2O + GTP → Formamidopyrimidine nucleoside triphosphate  (cytosol)
   Genes: ALVIN_RS03800
   KEGG R00428

8. formamidopyrimidine nucleoside triphosphate amidohydrolase (rxn03419_c0), EC 3.5.4.16
   H2O + Formamidopyrimidine nucleoside triphosphate ⇌ Formate + H+ + 2,5-Diaminopyrimidine nucleoside triphosphate  (cytosol)
   Genes: ALVIN_RS03800
   KEGG R05046

9. 2,5-Diaminopyrimidine nucleoside triphosphate mutase (rxn03421_c0), EC 3.5.4.16
   2,5-Diaminopyrimidine nucleoside triphosphate ⇌ 2,5-Diamino-6-(5'-triphosphoryl-3',4'-trihydroxy-2'-oxopentyl)- amino-4-oxopyrimidine  (cytosol)
   Genes: ALVIN_RS03800
   KEGG R05048

10. 2-Amino-4-hydroxy-6-(erythro-1,2,3-trihydroxypropyl) dihydropteridine triphosphate hydrolase (rxn03174_c0), EC 3.5.4.16
   2,5-Diamino-6-(5'-triphosphoryl-3',4'-trihydroxy-2'-oxopentyl)- amino-4-oxopyrimidine → H2O + 7,8-Dihydroneopterin 3'-triphosphate  (cytosol)
   Genes: ALVIN_RS03800
   KEGG R04639

11. 2-Amino-4-hydroxy-6-(erythro-1,2,3-trihydroxypropyl) dihydropteridine triphosphate phosphohydrolase (alkaline optimum) (rxn03167_c0), EC 3.1.3.1
   3 H2O + 7,8-Dihydroneopterin 3'-triphosphate → 3 Phosphate + 3 H+ + Dihydroneopterin  (cytosol)
   Genes: ALVIN_RS14610 and ALVIN_RS01155 and ALVIN_RS16410 and ALVIN_RS09125
   KEGG R04620

12. 2-amino-4-hydroxy-6-(D-erythro-1,2,3-trihydroxypropyl)-7,8-dihydropteridine glycolaldehyde-lyase (rxn02504_c0), EC 4.1.2.25
   Dihydroneopterin ⇌ Glycolaldehyde + 6-hydroxymethyl dihydropterin  (cytosol)
   Genes: ALVIN_RS09100
   KEGG R03504

13. ATP:2-amino-4-hydroxy-6-hydroxymethyl-7,8-dihydropteridine 6'-pyrophosphotransferase (rxn02503_c0), EC 2.7.6.3
   ATP + 6-hydroxymethyl dihydropterin ⇌ AMP + H+ + 2-Amino-4-hydroxy-6-hydroxymethyl-7-8-dihydropteridinediphosphate  (cytosol)
   Genes: ALVIN_RS09440
   KEGG R03503